One subsystem of Gut microbiome atlas model msp_0337, a genome-scale metabolic model of [Eubacterium] sp. 38 16 & CAG:146 (metagenomic species pangenome msp_0337): 3 reactions.
The model file names no subsystems; reactions are grouped by the subsystem or pathway that their identifiers have in BiGG, VMH, KEGG or MetaCyc, so a group may be only a fragment of its pathway.

- L-Aspartate + H+ → CO2 + beta-Alanine in the cytosol. L-Aspartate 1-carboxy-lyase (EC 4.1.1.11, 4.1.1.15), no gene assigned.
- 2-Oxoglutarate + beta-Alanine ⇌ L-Glutamate + 3-Oxopropanoate in the cytosol. 3-Aminopropanoate:2-oxoglutarate aminotransferase (EC 2.6.1.19, 2.6.1.55), no gene assigned.
- ATP + beta-Alanine + Pantoate → PPi + AMP + PAN in the cytosol. (R)-Pantoate:beta-alanine ligase (AMP-forming) (EC 6.3.2.1), no gene assigned.

Subsystem: beta-Alanine metabolism